iCBI665_updated (TrinhLab/ctherm-gem): Valine, leucine and isoleucine degradation
Organism: an organism or community that the file does not name
4 reactions and 2 genes.
The model file names no subsystems; reactions are grouped by the subsystem or pathway that their identifiers have in BiGG, VMH, KEGG or MetaCyc, so a group may be only a fragment of its pathway.

1. S Methylmalonate semialdehyde NAD plus oxidoreductase (ALDH_c0), EC 1.2.1.3
   H2O + NAD + 3-Oxo-2-methylpropanoate -> 2 H+ + NADH + Methylmalonate  (unknownCompartment1)
   Genes: CLO1313_RS14795_CDS_1

2. 3 Hydroxyisopentyl CoA hydro lyase (ECH_3hivcoa_c0), EC 4.2.1.17
   3-Hydroxyisovaleryl-CoA <-> H2O + H+ + Dimethylacryloyl-CoA  (unknownCompartment1)
   Genes: CLO1313_RS11745_CDS_1

3. 2S 3S 3 Hydroxy 2 methylbutanoyl CoA hydro liase (ECOAH9ir_c0), EC 4.2.1.17
   2-methyl-3-hydroxy-butyryl-CoA <-> H2O + Tiglyl-CoA  (unknownCompartment1)
   Genes: CLO1313_RS11745_CDS_1

4. 2 Methyl 3 oxopropanoate NAD plus oxidoreductase CoA propanoylating (MMSDH_c0), EC 1.2.1.27
   NAD + CoA + 3-Oxo-2-methylpropanoate -> CO2 + NADH + Propionyl-CoA  (unknownCompartment1)
   Genes: unknown gene